Primary bile acid biosynthesis in an organism or community that the file does not name
Subsystem of TBE6-bin-05 (celawson87/reverseEcology), a genome-scale metabolic model of an organism or community that the file does not name. It holds 4 reactions and 2 genes.
The model file names no subsystems; reactions are grouped by the subsystem or pathway that their identifiers have in BiGG, VMH, KEGG or MetaCyc, so a group may be only a fragment of its pathway.

1. chenodeoxycholoyltaurine amidohydrolase (rxn02796_c), EC 3.5.1.24, 3.5.1.74
   H2O + Taurochenodeoxycholate <-> Taurine + Chenodiol  (cytosol)
   Genes: TBE6-bin-05_CDS_2116 or TBE6-bin-05_CDS_1628

2. Taurocholate amidohydrolase (rxn02015_c), EC 3.5.1.24
   H2O + Taurocholate <-> Taurine + Cholate  (cytosol)
   Genes: TBE6-bin-05_CDS_2116 or TBE6-bin-05_CDS_1628

3. Glycocholate amidohydrolase (rxn04068_c), EC 3.5.1.24
   H2O + Glycocholate <-> Glycine + Cholate  (cytosol)
   Genes: TBE6-bin-05_CDS_2116 or TBE6-bin-05_CDS_1628

4. Glycochenodeoxycholate amidohydrolase (rxn02795_c), EC 3.5.1.24
   H2O + Glycochenodeoxycholate <-> Glycine + Chenodiol  (cytosol)
   Genes: TBE6-bin-05_CDS_2116 or TBE6-bin-05_CDS_1628

Genes: TBE6-bin-05_CDS_2116, TBE6-bin-05_CDS_1628